lista-GEM (LabFisUFV/lista-GEM): 2-Oxocarboxylic acid metabolism
Organism: an organism or community that the file does not name
54 reactions and 32 genes.
The model file names no subsystems; reactions are grouped by the subsystem or pathway that their identifiers have in BiGG, VMH, KEGG or MetaCyc, so a group may be only a fragment of its pathway.

- H2O + oxaloacetate + propionyl-CoA → 2-methylcitrate + CoA + H+ in the mitochondrion. 2-methylcitrate synthase (EC 2.3.3.1), encoded by ODQ74140.1 or ODQ76391.1. Included by getModelFromHomology
- (2S)-2-isopropyl-3-oxosuccinate + H+ → 4-methyl-2-oxopentanoate + CO2 in the mitochondrion. 2-oxo-4-methyl-3-carboxypentanoate decarboxylation (EC 2.6.1.42), encoded by ODQ72828.1 or ODQ75243.1. Included by getModelFromHomology
- 2-oxoglutarate + L-leucine ⇌ 4-methyl-2-oxopentanoate + L-glutamate in the mitochondrion. leucine transaminase (EC 2.6.1.42), encoded by ODQ72828.1 or ODQ75243.1. Included by getModelFromHomology
- 2-acetamido-5-oxopentanoate + L-glutamate → 2-oxoglutarate + N(2)-acetyl-L-ornithine in the mitochondrion. acteylornithine transaminase (EC 2.6.1.11), encoded by ODQ75857.1. Included by getModelFromHomology
- 2-oxoglutarate + L-isoleucine ⇌ (S)-3-methyl-2-oxopentanoate + L-glutamate in the mitochondrion. isoleucine transaminase (EC 2.6.1.42), encoded by ODQ72828.1 or ODQ75243.1. Included by getModelFromHomology
- L-glutamate + oxaloacetate → 2-oxoglutarate + L-aspartate in the mitochondrion. aspartate transaminase (EC 2.6.1.1), encoded by ODQ71164.1 or ODQ72051.1. Included by getModelFromHomology
- 2-oxoglutarate + L-alanine ⇌ L-glutamate + pyruvate in the mitochondrion. L-alanine transaminase (EC 2.6.1.2), encoded by ODQ72596.1. Included by getModelFromHomology
- acetyl-CoA + L-glutamate → CoA + H+ + N-acetyl-L-glutamate in the mitochondrion. N-acteylglutamate synthase (EC 2.3.1.1, 2.3.1.35), encoded by ODQ73102.1. Included by getModelFromHomology
- ATP + N-acetyl-L-glutamate → ADP + N-acetyl-L-gamma-glutamyl phosphate in the mitochondrion. acetylglutamate kinase (EC 1.2.1.38, 2.7.2.8), encoded by ODQ69693.1. Included by getModelFromHomology
- H+ + N-acetyl-L-gamma-glutamyl phosphate + NADPH → 2-acetamido-5-oxopentanoate + NADP(+) + phosphate in the mitochondrion. N-acetyl-g-glutamyl-phosphate reductase (EC 1.2.1.38, 2.7.2.8), encoded by ODQ69693.1. Included by getModelFromHomology
- isocitrate + NADP(+) → 2-oxoglutarate + CO2 + NADPH in the mitochondrion. isocitrate dehydrogenase (EC 1.1.1.42), encoded by ODQ71238.1. Included by getModelFromHomology
- 2-oxoglutarate + erythro-4-hydroxy-L-glutamic acid → 4-hydroxy-2-oxoglutarate + L-glutamate in the mitochondrion. L-erythro-4-hydroxyglutamate:2-oxoglutarate aminotransferase (EC 2.6.1.1), encoded by ODQ71164.1 or ODQ72051.1. Included by getModelFromHomology
- L-glutamate + N(2)-acetyl-L-ornithine → N-acetyl-L-glutamate + ornithine in the mitochondrion. ornithine transacetylase (EC 2.3.1.1, 2.3.1.35), encoded by ODQ73102.1. Included by getModelFromHomology
- 2-oxoglutarate + L-valine ⇌ 3-methyl-2-oxobutanoate + L-glutamate in the mitochondrion. valine transaminase, mitochondiral (EC 2.6.1.42), encoded by ODQ72828.1 or ODQ75243.1. Included by getModelFromHomology
- 3-methyl-2-oxobutanoate + acetyl-CoA + H2O → 2-isopropylmalate + CoA + H+ in the mitochondrion. 2-isopropylmalate synthase (EC 2.3.3.13), encoded by ODQ71171.1. Included by getModelFromHomology
- 2-oxoglutarate + acetyl-CoA + H2O → CoA + H+ + homocitrate in the mitochondrion. homocitrate synthase (EC 2.3.3.14), encoded by ODQ74531.1. Included by getModelFromHomology
- homocitrate ⇌ but-1-ene-1,2,4-tricarboxylic acid + H2O in the mitochondrion. 2-methylcitrate dehydratase (EC 4.2.1.36), encoded by ODQ72629.1. Included by getModelFromHomology
- but-1-ene-1,2,4-tricarboxylic acid + H2O ⇌ homoisocitrate in the mitochondrion. homoacontinate hydratase (EC 4.2.1.36), encoded by ODQ71902.1 or ODQ72528.1 or ODQ72629.1. Included by getModelFromHomology
- homoisocitrate + NAD → 2-oxoadipic acid + CO2 + H+ + NADH in the mitochondrion. homoisocitrate dehydrogenase (EC 1.1.1.87), encoded by ODQ68909.1 or ODQ71761.1 or ODQ71778.1. Included by getModelFromHomology
- 2-oxobutanoate + H+ + pyruvate → (S)-2-acetyl-2-hydroxybutanoate + CO2 in the mitochondrion. 2-aceto-2-hydroxybutanoate synthase (EC 2.2.1.6), encoded by (ODQ72120.1 and ODQ76162.1) or ODQ76162.1. Included by getModelFromHomology
- (S)-2-acetyl-2-hydroxybutanoate + H+ + NADPH → (2R,3R)-2,3-dihydroxy-3-methylpentanoate + NADP(+) in the mitochondrion. ketol-acid reductoisomerase (2-aceto-2-hydroxybutanoate) (EC 1.1.1.86), encoded by ODQ74361.1. Included by getModelFromHomology
- (2R,3R)-2,3-dihydroxy-3-methylpentanoate → (S)-3-methyl-2-oxopentanoate + H2O in the mitochondrion. dihydroxy-acid dehydratase (2,3-dihydroxy-3-methylpentanoate) (EC 4.2.1.9), encoded by ODQ69780.1. Included by getModelFromHomology
- H+ + 2 pyruvate → 2-acetyllactic acid + CO2 in the mitochondrion. acetolactate synthase (EC 2.2.1.6), encoded by (ODQ72120.1 and ODQ76162.1) or ODQ76162.1. Included by getModelFromHomology
- 2-acetyllactic acid + H+ + NADPH → (R)-2,3-dihydroxy-3-methylbutanoate + NADP(+) in the mitochondrion. acetohydroxy acid isomeroreductase (EC 1.1.1.86), encoded by ODQ74361.1. Included by getModelFromHomology
- (R)-2,3-dihydroxy-3-methylbutanoate → 3-methyl-2-oxobutanoate + H2O in the mitochondrion. dihydroxy-acid dehydratase (2,3-dihydroxy-3-methylbutanoate) (EC 4.2.1.9), encoded by ODQ69780.1. Included by getModelFromHomology
- (2R,3S)-3-isopropylmalate ⇌ 2-isopropylmaleic acid + H2O in the cytoplasm. 3-isopropylmalate dehydratase (EC 4.2.1.33), encoded by ODQ71108.1. Included by getModelFromHomology
- 2-isopropylmaleic acid + H2O ⇌ 2-isopropylmalate in the cytoplasm. 2-isopropylmalate hydratase (EC 4.2.1.33), encoded by ODQ71108.1. Included by getModelFromHomology
- (2R,3S)-3-isopropylmalate + NAD → (2S)-2-isopropyl-3-oxosuccinate + H+ + NADH in the cytoplasm. 3-isopropylmalate dehydrogenase (EC 1.1.1.85), encoded by ODQ68909.1 or ODQ74100.1. Included by getModelFromHomology
- (2S)-2-isopropyl-3-oxosuccinate + H+ → 4-methyl-2-oxopentanoate + CO2 in the cytoplasm. 2-oxo-4-methyl-3-carboxypentanoate decarboxylation (EC 2.6.1.42), encoded by ODQ72828.1 or ODQ75243.1. Included by getModelFromHomology
- 2-oxoglutarate + L-leucine ⇌ 4-methyl-2-oxopentanoate + L-glutamate in the cytoplasm. leucine transaminase (EC 2.6.1.42), encoded by ODQ72828.1 or ODQ75243.1. Included by getModelFromHomology
- 2-oxoadipic acid + L-glutamate ⇌ 2-oxoglutarate + L-2-aminoadipate in the cytoplasm. 2-aminoadipate transaminase (EC 2.6.1.39, 2.6.1.57, 2.6.1.7), encoded by ODQ72953.1. Included by getModelFromHomology
- 2-oxoglutarate + L-aspartate ⇌ L-glutamate + oxaloacetate in the cytoplasm. aspartate transaminase (EC 2.6.1.1), encoded by ODQ71164.1 or ODQ72051.1. Included by getModelFromHomology
- 2-oxoglutarate + L-isoleucine ⇌ (S)-3-methyl-2-oxopentanoate + L-glutamate in the cytoplasm. isoleucine transaminase (EC 2.6.1.42), encoded by ODQ72828.1 or ODQ75243.1. Included by getModelFromHomology
- 2-oxoglutarate + L-phenylalanine ⇌ keto-phenylpyruvate + L-glutamate in the cytoplasm. phenylalanine transaminase (EC 2.6.1.39, 2.6.1.57), encoded by ODQ70471.1 or ODQ70511.1. Included by getModelFromHomology
- 3-(4-hydroxyphenyl)pyruvate + L-glutamate ⇌ 2-oxoglutarate + L-tyrosine in the cytoplasm. tyrosine transaminase (EC 2.6.1.39, 2.6.1.57), encoded by ODQ70471.1 or ODQ70511.1. Included by getModelFromHomology
- 2-oxoglutarate + erythro-4-hydroxy-L-glutamic acid → 4-hydroxy-2-oxoglutarate + L-glutamate in the cytoplasm. L-erythro-4-hydroxyglutamate:2-oxoglutarate aminotransferase (EC 2.6.1.1), encoded by ODQ71164.1 or ODQ72051.1. Included by getModelFromHomology
- 2-oxoglutarate + L-valine ⇌ 3-methyl-2-oxobutanoate + L-glutamate in the cytoplasm. valine transaminase (EC 2.6.1.42), encoded by ODQ72828.1 or ODQ75243.1. Included by getModelFromHomology
- 3-methyl-2-oxobutanoate + acetyl-CoA + H2O → 2-isopropylmalate + CoA + H+ in the cytoplasm. 2-isopropylmalate synthase (EC 2.3.3.13), encoded by ODQ71171.1. Included by getModelFromHomology
- 2-oxoglutarate + L-tryptophan → indole-3-pyruvate + L-glutamate in the cytoplasm. tryptophan transaminase (EC 2.6.1.39, 2.6.1.57), encoded by ODQ70471.1 or ODQ70511.1. Included by getModelFromHomology
- ATP + L-aspartate → 4-phospho-L-aspartate + ADP in the cytoplasm. aspartate kinase (EC 2.7.2.4), encoded by ODQ76338.1. Included by getModelFromHomology
- 4-phospho-L-aspartate + H+ + NADPH → L-aspartate 4-semialdehyde + NADP(+) + phosphate in the cytoplasm. aspartate-semialdehyde dehydrogenase (EC 1.2.1.11), encoded by ODQ72485.1. Included by getModelFromHomology
- isocitrate + NADP(+) → 2-oxoglutarate + CO2 + NADPH in the cytoplasm. isocitrate dehydrogenase (NADP) (EC 1.1.1.42), encoded by ODQ71238.1. Included by getModelFromHomology
- acetyl-CoA + H2O + oxaloacetate → citrate + CoA + H+ in the mitochondrion. citrate synthase (EC 2.3.3.1), encoded by ODQ74140.1 or ODQ76391.1. Included by getModelFromHomology
- citrate ⇌ cis-aconitate + H2O in the mitochondrion. citrate to cis-aconitate(3-) (EC 4.2.1.3), encoded by ODQ71902.1 or ODQ72528.1. Included by getModelFromHomology
- cis-aconitate + H2O ⇌ isocitrate in the mitochondrion. cis-aconitate(3-) to isocitrate (EC 4.2.1.3), encoded by ODQ71902.1 or ODQ72528.1. Included by getModelFromHomology
- isocitrate + NAD → 2-oxoglutarate + CO2 + NADH in the mitochondrion. isocitrate dehydrogenase (NAD+) (EC 1.1.1.41), encoded by ODQ68909.1 or ODQ71761.1 or ODQ73490.1. Included by getModelFromHomology
- citrate ⇌ cis-aconitate + H2O in the cytoplasm. citrate to cis-aconitate(3-), cytoplasmic (EC 4.2.1.3), encoded by ODQ71902.1 or ODQ72528.1. Included by getModelFromHomology
- cis-aconitate + H2O ⇌ isocitrate in the cytoplasm. cis-aconitate(3-) to isocitrate (EC 4.2.1.3), encoded by ODQ71902.1 or ODQ72528.1. Included by getModelFromHomology
- 2-oxoglutarate + acetyl-CoA + H2O → CoA + H+ + homocitrate in the nucleus. homocitrate synthase (EC 2.3.3.14), encoded by ODQ74531.1. Included by getModelFromHomology
- isocitrate + NADP(+) → 2-oxoglutarate + CO2 + NADPH in the peroxisome. isocitrate dehydrogenase (NADP+), peroxisomal (EC 1.1.1.42), encoded by ODQ71238.1. Included by getModelFromHomology
- 2-oxoglutarate + L-aspartate ⇌ L-glutamate + oxaloacetate in the peroxisome. aspartate transaminase (EC 2.6.1.1), encoded by ODQ71164.1 or ODQ72051.1. Included by getModelFromHomology
- 3-(4-hydroxyphenyl)pyruvate + L-glutamate → 2-oxoglutarate + L-tyrosine in the peroxisome. tyrosine transaminase (EC 2.6.1.1), encoded by ODQ71164.1 or ODQ72051.1. Included by getModelFromHomology
- 2-oxoglutarate + erythro-4-hydroxy-L-glutamic acid → 4-hydroxy-2-oxoglutarate + L-glutamate in the peroxisome. L-erythro-4-hydroxyglutamate:2-oxoglutarate aminotransferase (EC 2.6.1.1), encoded by ODQ71164.1 or ODQ72051.1. Included by getModelFromHomology
- acetyl-CoA + H2O + oxaloacetate → citrate + CoA + H+ in the peroxisome. citrate synthase, peroxisomal (EC 2.3.3.16), encoded by ODQ75459.1. Included by getModelFromHomology

Genes: ODQ72120.1, ODQ76162.1, ODQ72953.1, ODQ71108.1, ODQ71171.1, ODQ72629.1, ODQ74140.1, ODQ76391.1, ODQ72828.1, ODQ75243.1, ODQ68909.1, ODQ74100.1, ODQ74361.1, ODQ69693.1, ODQ75857.1, ODQ76338.1, ODQ71164.1, ODQ72051.1, ODQ72485.1, ODQ71902.1, ODQ72528.1, ODQ75459.1, ODQ69780.1, ODQ74531.1, ODQ71761.1, ODQ71778.1, ODQ73490.1, ODQ71238.1, ODQ72596.1, ODQ73102.1, ODQ70471.1, ODQ70511.1